Toluene degradation in Staphylococcus saprophyticus subsp. saprophyticus (strain ATCC 15305 / DSM 20229)
Subsystem of Path2Models BMID000000141366, a genome-scale metabolic model of Staphylococcus saprophyticus subsp. saprophyticus (strain ATCC 15305 / DSM 20229). It holds 2 reactions and 1 gene.
The model assigns no subsystems; reactions are grouped by the KEGG pathway of their KEGG reaction, so a group may be only a fragment of its pathway. Arrows are two-way because the pipeline did not curate directions.

reaction | equation | compartment | EC | gene rule | PMID
R07665 | H2O + 3-hydroxybenzyl alcohol + NAD(+) <-> H(+) + NADH(2-) + 3-phenylphenol + dioxygen | intracellular | 1.14.13.- | SSP_RS07755 | -
R07663 | dioxygen + toluene-4-sulfonate <-> sulfate + 4-methylphenol | intracellular | 1.14.13.- | SSP_RS07755 | -